Pyruvate metabolism - Aeromonas hydrophila subsp. hydrophila ATCC 7966
KEGG pathway aha00620
Organism: Aeromonas hydrophila subsp. hydrophila ATCC 7966 (Prokaryotes > Bacteria > other Gammaproteobacteria > Aeromonas)
Derived from the reference map by orthology, which does not show that the pathway is active here.
Class: Metabolism > Carbohydrate metabolism

Pyruvate oxidation, pyruvate => acetyl-CoA (module M00307, complete in this genome)
(1) Pyruvate + Thiamin diphosphate => 2-(alpha-Hydroxyethyl)thiamine diphosphate. Pyruvate + Thiamin diphosphate <=> 2-(alpha-Hydroxyethyl)thiamine diphosphate + CO2 (R00014, EC 1.2.4.1). Catalysed by pyruvate dehydrogenase E1 component: AHA_3863.
(2) 2-(alpha-Hydroxyethyl)thiamine diphosphate + Enzyme N6-(lipoyl)lysine <=> [Dihydrolipoyllysine-residue acetyltransferase] S-acetyldihydrolipoyllysine + Thiamin diphosphate (R03270, EC 1.2.4.1). Catalysed by pyruvate dehydrogenase E1 component: AHA_3863.
(3) [Dihydrolipoyllysine-residue acetyltransferase] S-acetyldihydrolipoyllysine <=> Acetyl-CoA + Enzyme N6-(dihydrolipoyl)lysine. Acetyl-CoA + Enzyme N6-(dihydrolipoyl)lysine <=> CoA + [Dihydrolipoyllysine-residue acetyltransferase] S-acetyldihydrolipoyllysine (R02569, EC 2.3.1.12). Catalysed by pyruvate dehydrogenase E2 component (dihydrolipoyllysine-residue acetyltransferase): aceF (AHA_3862).
* Alternative to steps 1-3: Pyruvate => Acetyl-CoA. Pyruvate + CoA + NAD+ <=> Acetyl-CoA + CO2 + NADH + H+ (R00209, EC 1.2.1.104). Catalysed by pyruvate dehydrogenase E1 component: AHA_3863; dihydrolipoyl dehydrogenase: lpdA (AHA_3861); pyruvate dehydrogenase E2 component (dihydrolipoyllysine-residue acetyltransferase): aceF. Alternatively: 2 Reduced ferredoxin + Acetyl-CoA + CO2 + 2 H+ <=> 2 Oxidized ferredoxin + Pyruvate + CoA (R01196, EC 1.2.7.1). Catalysed by pyruvate-ferredoxin/flavodoxin oxidoreductase: nifJ-1 (AHA_1497), nifJ-2 (AHA_3174). Alternatively: Pyruvate + CoA + Oxidized flavodoxin <=> Acetyl-CoA + CO2 + Reduced flavodoxin (R10866, EC 1.2.8.1). Catalysed by pyruvate-ferredoxin/flavodoxin oxidoreductase: nifJ-1, nifJ-2.
(4) Enzyme N6-(dihydrolipoyl)lysine <=> Enzyme N6-(lipoyl)lysine. Enzyme N6-(dihydrolipoyl)lysine + NAD+ <=> Enzyme N6-(lipoyl)lysine + NADH + H+ (R07618, EC 1.8.1.4). Catalysed by dihydrolipoyl dehydrogenase: lpdA.

Phosphate acetyltransferase-acetate kinase pathway, acetyl-CoA => acetate (module M00579, complete in this genome)
(1) Acetyl-CoA <=> Acetyl phosphate. Acetyl-CoA + Orthophosphate <=> CoA + Acetyl phosphate (R00230, EC 2.3.1.8). Catalysed by phosphate acetyltransferase: AHA_0890; putative phosphotransacetylase: AHA_1327.
(2) Acetyl phosphate <=> Acetate. ATP + Acetate <=> ADP + Acetyl phosphate (R00315, EC 2.7.2.1). Catalysed by acetate kinase: ackA-1 (AHA_0891), ackA-2 (AHA_3586).

CAM (Crassulacean acid metabolism), dark (module M00168, complete in this genome)
(1) Phosphoenolpyruvate + CO2 => Oxaloacetate. Orthophosphate + Oxaloacetate <=> H2O + Phosphoenolpyruvate + CO2 (R00345, EC 4.1.1.31). Catalysed by phosphoenolpyruvate carboxylase: ppc (AHA_0591).
(2) Oxaloacetate <=> (S)-Malate. (S)-Malate + NAD+ <=> Oxaloacetate + NADH + H+ (R00342, EC 1.1.1.37). Catalysed by malate dehydrogenase: mdh (AHA_0659).

Further reactions
* (S)-Malate <=> Pyruvate + CO2. (S)-Malate + NADP+ <=> Pyruvate + CO2 + NADPH + H+ (R00216, EC 1.1.1.40). Catalysed by malate dehydrogenase (oxaloacetate-decarboxylating)(NADP+): AHA_4195.
* Pyruvate <=> Phosphoenolpyruvate. ATP + Pyruvate + H2O <=> AMP + Phosphoenolpyruvate + Orthophosphate (R00199, EC 2.7.9.2). Catalysed by pyruvate, water dikinase: ppsA (AHA_2691).
* Phosphoenolpyruvate => Pyruvate. ATP + Pyruvate <=> ADP + Phosphoenolpyruvate (R00200, EC 2.7.1.40). Catalysed by pyruvate kinase: pyk-1 (AHA_0029), pyk-2 (AHA_1349), pyk-3 (AHA_3052).
* Acetyl phosphate => Acetate. Acetyl phosphate + H2O <=> Acetate + Orthophosphate (R00317, EC 3.6.1.7). Catalysed by acylphosphatase: AHA_2230.
* Acetyl-CoA + Formate <=> Pyruvate. Acetyl-CoA + Formate <=> CoA + Pyruvate (R00212, EC 2.3.1.54). Catalysed by formate C-acetyltransferase: pflB (AHA_1941).
* Acetate <=> Acetyl adenylate. ATP + Acetate <=> Diphosphate + Acetyl adenylate (R00316, EC 6.2.1.1). Catalysed by acetyl-CoA synthetase: acsA (AHA_3344).
* Acetyl adenylate <=> Acetyl-CoA. Acetyl adenylate + CoA <=> AMP + Acetyl-CoA (R00236, EC 6.2.1.1). Catalysed by acetyl-CoA synthetase: acsA.
* Acetyl-CoA => Acetoacetyl-CoA. 2 Acetyl-CoA <=> CoA + Acetoacetyl-CoA (R00238, EC 2.3.1.9). Catalysed by acetyl-CoA C-acetyltransferase: atoB (AHA_2143).
* Acetyl-CoA => (S)-Malate. (S)-Malate + CoA <=> Acetyl-CoA + H2O + Glyoxylate (R00472, EC 2.3.3.9). Catalysed by malate synthase: aceB (AHA_2816).
* (S)-Malate <=> Pyruvate. (S)-Malate + NAD+ <=> Pyruvate + CO2 + NADH + H+ (R00214, EC 1.1.1.38). Catalysed by malate dehydrogenase (oxaloacetate-decarboxylating): AHA_1243, AHA_1278, AHA_3059.
* Acetyl-CoA => Malonyl-CoA. ATP + Acetyl-CoA + HCO3- <=> ADP + Orthophosphate + Malonyl-CoA (R00742, EC 6.4.1.2). Catalysed by acetyl-CoA carboxylase, biotin carboxylase subunit: accC (AHA_3347); acetyl-CoA carboxylase carboxyl transferase subunit alpha: accA (AHA_1189); acetyl-CoA carboxylase carboxyl transferase subunit beta: accD (AHA_2679); acetyl-CoA carboxylase biotin carboxyl carrier protein: accB (AHA_3346).
* Acetyl-CoA => alpha-Isopropylmalate. alpha-Isopropylmalate + CoA <=> Acetyl-CoA + 3-Methyl-2-oxobutanoic acid + H2O (R01213, EC 2.3.3.13). Catalysed by 2-isopropylmalate synthase: leuA-1 (AHA_0882), leuA-2 (AHA_2722).
* (R)-Lactate => Pyruvate. (R)-Lactate + Acceptor <=> Pyruvate + Reduced acceptor (R00297, EC 1.1.99.6). Catalysed by D-lactate dehydrogenase: AHA_2556.
* (R)-Lactate <=> Pyruvate. (R)-Lactate + NAD+ <=> Pyruvate + NADH + H+ (R00704, EC 1.1.1.28). Catalysed by D-lactate dehydrogenase: AHA_4145.
* Oxaloacetate <=> Phosphoenolpyruvate. ATP + Oxaloacetate <=> ADP + Phosphoenolpyruvate + CO2 (R00341, EC 4.1.1.49). Catalysed by phosphoenolpyruvate carboxykinase (ATP): pckA (AHA_0565).
* Phosphoenolpyruvate => Pyruvate. Nucleoside triphosphate + Pyruvate <=> NDP + Phosphoenolpyruvate (R02320, EC 2.7.1.40). Catalysed by pyruvate kinase: pyk-1, pyk-2, pyk-3.
* (S)-Malate <=> Fumarate. (S)-Malate <=> Fumarate + H2O (R01082, EC 4.2.1.2). Catalysed by fumarate hydratase, class I: AHA_2434; fumarate hydratase, class II: fumC (AHA_3294).
* Fumarate => Succinate. Quinone + Succinate <=> Hydroquinone + Fumarate (R02164, EC 1.3.5.1). Catalysed by succinate dehydrogenase flavoprotein subunit: frdA (AHA_3208); succinate dehydrogenase iron-sulfur subunit: AHA_3209; succinate dehydrogenase subunit C: AHA_3210; succinate dehydrogenase subunit D: AHA_3211.
* Acetaldehyde <=> Acetyl-CoA. Acetaldehyde + CoA + NAD+ <=> Acetyl-CoA + NADH + H+ (R00228, EC 1.2.1.10). Catalysed by acetaldehyde dehydrogenase (acetylating): eutE (AHA_1333); acetaldehyde dehydrogenase / alcohol dehydrogenase: AHA_2616.
* Acetaldehyde <=> Acetate. Acetaldehyde + NADP+ + H2O <=> Acetate + NADPH + H+ (R00711, EC 1.2.1.-). Catalysed by aldehyde dehydrogenase: AHA_1248.
* Ethanol <=> Acetaldehyde. Ethanol + NAD+ <=> Acetaldehyde + NADH + H+ (R00754, EC 1.1.1.1). Catalysed by S-(hydroxymethyl)glutathione dehydrogenase / alcohol dehydrogenase: AHA_0214; acetaldehyde dehydrogenase / alcohol dehydrogenase: AHA_2616; alcohol dehydrogenase: AHA_1463.
* (R)-S-Lactoylglutathione => (R)-Lactate. (R)-S-Lactoylglutathione + H2O <=> Glutathione + (R)-Lactate (R01736, EC 3.1.2.6). Catalysed by hydroxyacylglutathione hydrolase: AHA_1567, AHA_2221.
* Methylglyoxal => (R)-Lactate. (R)-Lactate <=> Methylglyoxal + H2O (R09796, EC 4.2.1.130). Catalysed by D-lactate dehydratase / protein deglycase: hchA (AHA_3120).
* (R)-S-Lactoylglutathione <=> Methylglyoxal. (R)-S-Lactoylglutathione <=> Glutathione + Methylglyoxal (R02530, EC 4.4.1.5). Catalysed by lactoylglutathione lyase: AHA_2563, gloA (AHA_2641), AHA_3972.

Modules complete in this genome
* Phosphate acetyltransferase-acetate kinase pathway, acetyl-CoA => acetate (M00579)
* CAM (Crassulacean acid metabolism), dark (M00168)
* Pyruvate oxidation, pyruvate => acetyl-CoA (M00307)
